Threonine and Lysine Metabolism in Escherichia coli str. K-12 substr. MG1655
Subsystem of iML1515_trimmed_glc (PhysiCelldFBA/dfba_sbml_models), a genome-scale metabolic model of Escherichia coli str. K-12 substr. MG1655. It holds 17 reactions and 22 genes.
The model file names no subsystems; reactions are grouped by the subsystem or pathway that their identifiers have in BiGG, VMH, KEGG or MetaCyc, so a group may be only a fragment of its pathway.

- L-2-Amino-3-oxobutanoate + H+ => Aminoacetone + CO2 in the cytosol. L-2-amino-3-oxobutanoate decarboxylation (spontaneous) (EC 1.1.1.381), spontaneous (no gene). Rhea 25654, 25655; KEGG R03758; MetaNetX MNXR95851.
- L-Aspartate + ATP => 4-Phospho-L-aspartate + ADP in the cytosol. Aspartate kinase (EC 2.7.2.4), encoded by thrA [b0002] or metL [b3940] or lysC [b4024]. Rhea 23779, 23777; KEGG R00480; MetaNetX MNXR96085.
- 4-Phospho-L-aspartate + H+ + NADPH => L-Aspartate 4-semialdehyde + NADP+ + Phosphate in the cytosol. Aspartate-semialdehyde dehydrogenase (EC 1.2.1.11), encoded by asd [b3433]. Rhea 24285, 24284; KEGG R02291; MetaNetX MNXR96039.
- L-Aspartate 4-semialdehyde + Pyruvate => 2,3-Dihydrodipicolinate + 2 H2O + H+ in the cytosol. Dihydrodipicolinate synthase, encoded by dapA [b2478]. Rhea 14846, 14848; MetaNetX MNXR125801.
- 2,3-Dihydrodipicolinate + H+ + NADPH => NADP+ + 2,3,4,5-Tetrahydrodipicolinate in the cytosol. Dihydrodipicolinate reductase (NADPH) (EC 1.3.1.26), encoded by dapB [b0031]. MetaNetX MNXR134418.
- H2O + Succinyl-CoA + 2,3,4,5-Tetrahydrodipicolinate => CoA + N-Succinyl-2-L-amino-6-oxoheptanedioate in the cytosol. Tetrahydrodipicolinate succinylase (EC 2.3.1.117), encoded by dapD [b0166]. Rhea 17325, 17327; KEGG R04365; MetaNetX MNXR104806.
- L-Glutamate + N-Succinyl-2-L-amino-6-oxoheptanedioate => 2-Oxoglutarate + N-Succinyl-LL-2,6-diaminoheptanedioate in the cytosol. Succinyldiaminopimelate transaminase (EC 2.6.1.17), encoded by argD [b3359] or puuE [b1302] or astC [b1748] or gabT [b2662] or serC [b0907]. Rhea 11960, 11961; KEGG R04475; MetaNetX MNXR104301.
- H2O + N-Succinyl-LL-2,6-diaminoheptanedioate => LL-2,6-Diaminoheptanedioate + Succinate in the cytosol. Succinyl-diaminopimelate desuccinylase (EC 3.5.1.18), encoded by dapE [b2472]. Rhea 22611, 22608; KEGG R02734; MetaNetX MNXR104300.
- LL-2,6-Diaminoheptanedioate => Meso-2,6-Diaminoheptanedioate in the cytosol. Diaminopimelate epimerase (EC 5.1.1.7), encoded by dapF [b3809]. Rhea 15396, 15395; KEGG R02735; MetaNetX MNXR97143.
- Meso-2,6-Diaminoheptanedioate + H+ => CO2 + L-Lysine in the cytosol. Diaminopimelate decarboxylase (EC 4.1.1.20), encoded by lysA [b2838]. Rhea 15101, 15104; KEGG R00451; MetaNetX MNXR97141.
- H+ + L-Lysine => 1,5-Diaminopentane + CO2 in the cytosol. Lysine decarboxylase (EC 4.1.1.18), encoded by ldcC [b0186] or cadA [b4131]. Rhea 22353, 22354; KEGG R00462; MetaNetX MNXR101256.
- L-Aspartate 4-semialdehyde + H+ + NADPH => L-Homoserine + NADP+ in the cytosol. Homoserine dehydrogenase (NADPH) (EC 1.1.1.3), encoded by metL [b3940] or thrA [b0002]. Rhea 15761, 15764; KEGG R01775; MetaNetX MNXR100734.
- ATP + L-Homoserine => ADP + H+ + O-Phospho-L-homoserine in the cytosol. Homoserine kinase (EC 2.7.1.39), encoded by thrB [b0003]. Rhea 13985, 13987; KEGG R01771; MetaNetX MNXR100737.
- H2O + O-Phospho-L-homoserine => Phosphate + L-Threonine in the cytosol. Threonine synthase (EC 4.2.3.1), encoded by thrC [b0004]. Rhea 10842, 10841; KEGG R01466; MetaNetX MNXR104846.
- L-Threonine => Acetaldehyde + Glycine in the cytosol. Threonine aldolase (EC 4.1.2.5, 4.1.2.48), encoded by glyA [b2551] or ltaE [b0870]. Rhea 19625, 19626; KEGG R00751; MetaNetX MNXR104833.
- L-2-Amino-3-oxobutanoate + H+ + NADPH => L-Allo-threonine + NADP+ in the cytosol. L-allo-threonine dehydrogenase (EC 1.1.1.381), encoded by ydfG [b1539]. Rhea 30057, 30058; KEGG R10851; MetaNetX MNXR96121.
- L-Allo-threonine => Acetaldehyde + Glycine in the cytosol. L-allo-Threonine Aldolase, encoded by glyA [b2551] or ltaE [b0870].